De Novo Triacylglycerol Biosynthesis TG(20:0/a-13:0/i-20:0) (SMP0101984, PW103024)

Organism: Mus musculus
Category: Metabolic

Reactions and transport:
1. NADH + Dihydroxyacetone phosphate + Hydrogen Ion => NAD + Glycerol 3-phosphate; enzyme: Glycerol-3-phosphate dehydrogenase [NAD(+)], cytoplasmic (Gpd1)
2. Eicosanoyl-CoA + Glycerol 3-phosphate => Coenzyme A + LPA(20:0/0:0); enzyme: Glycerol-3-phosphate acyltransferase 1, mitochondrial (Gpam)
3. Transport: LPA(20:0/0:0) [Mitochondrial Outer Membrane] => LPA(20:0/0:0) [Endoplasmic Reticulum Membrane]
4. Anteisotridecanoyl-CoA + LPA(20:0/0:0) => Coenzyme A + PA(20:0/a-13:0); enzyme: 1-acyl-sn-glycerol-3-phosphate acyltransferase beta (Agpat2)
5. PA(20:0/a-13:0) + Water => Phosphate + DG(20:0/a-13:0/0:0); enzyme: Phosphatidate phosphatase LPIN1 (Lpin1)
6. Isoeicosanoyl-CoA + DG(20:0/a-13:0/0:0) => Coenzyme A + TG(20:0/a-13:0/i-20:0); enzyme: Diacylglycerol O-acyltransferase 1 (Dgat1)

Linked pathways:
Glycolysis via Dihydroxyacetone phosphate

Proteins:
Diacylglycerol O-acyltransferase 1 (Dgat1, Q9Z2A7); Glycerol-3-phosphate acyltransferase 1, mitochondrial (Gpam, Q61586); Phosphatidate phosphatase LPIN1 (Lpin1, Q91ZP3); 1-acyl-sn-glycerol-3-phosphate acyltransferase beta (Agpat2, Q8K3K7); Glycerol-3-phosphate dehydrogenase [NAD(+)], cytoplasmic (Gpd1, P13707)

Metabolites:
Anteisotridecanoyl-CoA; Coenzyme A; DG(20:0/a-13:0/0:0); Dihydroxyacetone phosphate; Eicosanoyl-CoA; Glycerol 3-phosphate; Hydrogen Ion; Isoeicosanoyl-CoA; LPA(20:0/0:0); NAD; NADH; PA(20:0/a-13:0); Phosphate; TG(20:0/a-13:0/i-20:0); Water

Description:
A triglyceride (TG, triacylglycerol, TAG, or triacylglyceride) is an ester derived from glycerol and three fatty acids. Triglycerides are the main constituents of body fat in humans and other animals, as well as vegetable fat. They are also present in the blood to enable the bidirectional transference of adipose fat and blood glucose from the liver, and are a major component of human skin oils (Wikipedia). De novo biosynthesis of triglycerides is also known as the phosphatidic acid pathway, and it is mainly associated with the liver and adipose tissue. All membrane-localized enzymes are coloured dark green in the image. First, dihydroxyacetone phosphate (or glycerone phosphate) from glycolysis is used by the cytosolic enzyme glycerol-3-phosphate dehydrogenase [NAD(+)] to synthesize sn-glycerol 3-phosphate. Second, the mitochondrial outer membrane enzyme glycerol-3-phosphate acyltransferase esterifies an acyl-group to the sn-1 position of sn-glycerol 3-phosphate to form 1-acyl-sn-glycerol 3-phosphate (lysophosphatidic acid or LPA). The next three steps are localized to the endoplasmic reticulum membrane. The enzyme 1-acyl-sn-glycerol-3-phosphate acyltransferase converts LPA into phosphatidic acid (1,2-diacyl-sn-glycerol 3-phosphate) by esterifying an acyl-group to the sn-2 position of the glycerol backbone. Next, magnesium-dependent phosphatidate phosphatase catalyzes the conversion of phosphatidic acid into diacylglycerol. Last, the enzyme diacylglycerol O-acyltransferase synthesizes triacylglycerol from diacylglycerol and a fatty acyl-CoA.